One subsystem of 138677.3 (emmamglass/Bacterial_Pathogens_GENRE_Database), a genome-scale metabolic model of Chlamydia pneumoniae J138: 6 reactions and 11 genes.
The model file names no subsystems; reactions are grouped by the subsystem or pathway that their identifiers have in BiGG, VMH, KEGG or MetaCyc, so a group may be only a fragment of its pathway.
Identifiers like rvi:RVIR1_05940 are KEGG genes, often of other species, which seem to stand in for this genome's matching genes.

- Selenocysteine + AH2 <=> L-Alanine + Selenide + A in the cytosol. CHLREDRAFT_179884 aminotransferase-like protein [SP:A8JGE3_CHLRE] (EC 4.4.1.16), encoded by rvi:RVIR1_05940 or cpn:CPn0689.
- Selenite + 3 NADPH + 4 H+ <=> 3 H2O + 3 NADP + Selenide in the cytosol. Hydrogen selenide:NADP+ oxidoreductase (EC 1.8.1.-, 1.8.1.9), encoded by mjl:Mjls_5689 or cpn:CPn0314.
- Selenate + ATP <=> PPi + Adenylylselenate in the cytosol. ATP:selenate adenylyltransferase (EC 2.7.7.4), encoded by gox:GOX0926 or nio:NITINOP_1277 or fer:FNB15_04195 or gao:A2G06_08380.
- Selenohomocysteine + 5-Methyltetrahydropteroyltri-L-glutamate <=> Selenomethionine + Tetrahydropteroyltri-L-glutamate in the cytosol. 5-methyltetrahydropteroyltri-L-glutamate:L-selenohomocysteine Se-methyltransferase (EC 2.1.1.13, 2.1.1.14), encoded by cpa:CP_0630 or cpt:CpB0465.
- ATP + 2 H+ + Selenomethionine + tRNA(Met) <=> Selenomethionyl-tRNA(Met) + PPi + AMP in the cytosol. Selenomethionine:tRNAMet ligase (AMP-forming) (EC 6.1.1.10), encoded by cpa:CP_0651.
- Methylselenic acid + 2 NADPH + 3 H+ <=> Methaneselenol + 2 H2O + 2 NADP in the cytosol. methaneselenol:NADP+ oxidoreductase (EC 1.8.1.9), encoded by mjl:Mjls_5689 or cpn:CPn0314.

Subsystem: Selenocompound metabolism